Glycerophospholipid metabolism in Apilactobacillus kunkeei DSM 12361 = ATCC 700308
Subsystem of Lactobacillus kunkeei DSM 12361 = ATCC 700308 (Tjmoutinho/Lactobacillus), a genome-scale metabolic model of Apilactobacillus kunkeei DSM 12361 = ATCC 700308. It holds 8 reactions and 6 genes.
The model file names no subsystems; reactions are grouped by the subsystem or pathway that their identifiers have in BiGG, VMH, KEGG or MetaCyc, so a group may be only a fragment of its pathway.

1. sn-Glycero-3-phosphocholine glycerophosphohydrolase, EC 3.1.4.2, 3.1.4.46
   H2O + Glycerophosphocholine => H+ + Glycerol-3-phosphate + Choline  (cytosol)
   Genes: 1423768_._4_._peg_._1341

2. sn-Glycerol-3-phosphate:NADP+ 2-oxidoreductase, EC 1.1.1.94
   NADP + Glycerol-3-phosphate <=> NADPH + H+ + Glycerone-phosphate  (cytosol)
   Genes: 1423768_._4_._peg_._66 or 1423768_._4_._peg_._66

3. sn-Glycerol-3-phosphate:NAD+ 2-oxidoreductase, EC 1.1.1.8, 1.1.1.94
   NAD + Glycerol-3-phosphate <=> NADH + H+ + Glycerone-phosphate  (cytosol)
   Genes: 1423768_._4_._peg_._66 or 1423768_._4_._peg_._66

4. sn-Glycero-3-phosphoethanolamine glycerophosphohydrolase, EC 3.1.4.2, 3.1.4.46
   H2O + Glycerophosphoethanolamine <=> H+ + Glycerol-3-phosphate + Aminoethanol  (cytosol)
   Genes: 1423768_._4_._peg_._1341

5. CTP:sn-glycerol-3-phosphate cytidylyltransferase, EC 2.7.7.39
   CTP + Glycerol-3-phosphate <=> PPi + CDPglycerol  (cytosol)
   Genes: 1423768_._4_._peg_._382

6. ethanolamine ammonia-lyase (acetaldehyde-forming), EC 4.3.1.7
   Aminoethanol <=> NH3 + Acetaldehyde  (cytosol)
   Genes: 1423768_._4_._peg_._1053

7. ATP:choline phosphotransferase, EC 2.7.1.32
   ATP + Choline <=> ADP + H+ + Phosphocholine  (cytosol)
   Genes: 1423768_._4_._peg_._658

8. CTP:ethanolamine-phosphate cytidylyltransferase, EC 2.7.7.14
   CTP + Phosphoethanolamine <=> PPi + CDPethanolamine  (cytosol)
   Genes: 1423768_._4_._peg_._701

Genes: 1423768_._4_._peg_._1053, 1423768_._4_._peg_._66, 1423768_._4_._peg_._1341, 1423768_._4_._peg_._701, 1423768_._4_._peg_._658, 1423768_._4_._peg_._382